One subsystem of GCM_P1_P3 (itsamit/GCM), a genome-scale metabolic model of an organism or community that the file does not name: 44 reactions and 37 genes.
The model file names no subsystems; reactions are grouped by the subsystem or pathway that their identifiers have in BiGG, VMH, KEGG or MetaCyc, so a group may be only a fragment of its pathway.

1. Creatinine iminohydrolase, EC 3.5.4.1, 3.5.4.21
   Creatinine + H2O + H+ ⇌ N-Methylhydantoin + NH3  (c0ml)
   Genes: fig|6666666.1000594.peg.2214

2. 1-Pyrroline-4-hydroxy-2-carboxylate aminohydrolase (decyclizing), EC 3.5.4.22
   2,5-Dioxopentanoate + NH3 → 1-Pyrroline-4-hydroxy-2-carboxylate + H2O + H+  (c0ml)
   Genes: fig|6666666.1000594.peg.2216

3. gamma-glutamyl-gamma aminobutyric acid dehydrogenase, EC 1.2.1.-
   gamma-glutamyl-gamma-butyraldehyde + H2O + NADP → gamma-Glutamyl-GABA + NADPH + 2 H+  (c0ml)
   Genes: fig|6666666.1000594.peg.1523

4. L-Proline:NADP+ 5-oxidoreductase, EC 1.5.1.2
   NADP + L-Proline ⇌ NADPH + 2 H+ + 1-Pyrroline-5-carboxylate  (c0ml)
   Genes: fig|6666666.1000594.peg.1466

5. L-Proline:NAD+ 5-oxidoreductase, EC 1.5.1.2
   NAD + L-Proline ⇌ NADH + 2 H+ + 1-Pyrroline-5-carboxylate  (c0ml)
   Genes: fig|6666666.1000594.peg.1466

6. carbamoyl-phosphate:N2-acetyl-L-ornithine carbamoyltransferase, EC 2.1.3.9
   Carbamoylphosphate + N-Acetylornithine → N-Acetyl-L-citrulline + Phosphate + H+  (c0ml)
   Genes: fig|6666666.1000594.peg.2144

7. N2-Acetyl-L-ornithine amidohydrolase, EC 3.5.1.14, 3.5.1.16
   H2O + N-Acetylornithine ⇌ Acetate + Ornithine  (c0ml)
   Genes: fig|6666666.1000594.peg.966

8. N2-Acetyl-L-ornithine:L-glutamate N-acetyltransferase, EC 2.3.1.35
   N-Acetylornithine + L-Glutamate ⇌ Ornithine + N-Acetyl-L-glutamate  (c0ml)
   Genes: fig|6666666.1000594.peg.1839

9. L ornithine carboxy lyase putrescine forming, EC 4.1.1.17
   Ornithine + H+ → Putrescine + CO2  (c0ml)
   Genes: fig|6666666.1000594.peg.70

10. L Arginine 4 aminobutanoate amidinotransferase, EC 2.1.4.1
   L-Arginine + GABA ⇌ 4-Guanidinobutanoate + Ornithine  (c0ml)
   Genes: fig|6666666.1000594.peg.2145

11. Carbamoyl-phosphate:L-ornithine carbamoyltransferase, EC 2.1.3.3
   Ornithine + Carbamoylphosphate → Phosphate + H+ + Citrulline  (c0ml)
   Genes: fig|6666666.1000594.peg.1842

12. 4-Aminobutyraldehyde:NAD+ oxidoreductase, EC 1.2.1.3
   4-Aminobutanal + H2O + NADP → NADPH + 2 H+ + GABA  (c0ml)
   Genes: fig|6666666.1000594.peg.1046 or fig|6666666.1000594.peg.765

13. 4-aminobutanal:NAD+ 1-oxidoreductase, EC 1.2.1.-, 1.2.1.19, 1.2.1.3
   H2O + NAD + 4-Aminobutanal → NADH + 2 H+ + GABA  (c0ml)
   Genes: fig|6666666.1000594.peg.1046 or fig|6666666.1000594.peg.765 or fig|6666666.1000594.peg.1523

14. rxn05126, EC 1.2.1.-
   H2O + NAD + gamma-glutamyl-gamma-butyraldehyde → NADH + 2 H+ + gamma-Glutamyl-GABA  (c0ml)
   Genes: fig|6666666.1000594.peg.1523

15. N acetyl L glutamate 5 semialdehyde NADP plus 5 oxidoreductase phosphrylating, EC 1.2.1.38
   n-acetylglutamyl-phosphate + NADPH + H+ → 2-Acetamido-5-oxopentanoate + NADP + Phosphate  (c0ml)
   Genes: fig|6666666.1000594.peg.1838

16. Urea-1-carboxylate amidohydrolase, EC 3.5.1.54
   H2O + 3 H+ + Allophanate → 2 CO2 + 2 NH3  (c0ml)
   Genes: (fig|6666666.1000594.peg.1352 or fig|6666666.1000594.peg.1351) and unknown gene

17. Creatinine iminohydrolase, EC 3.5.4.1, 3.5.4.21
   Creatinine + H2O + H+ ⇌ N-Methylhydantoin + NH3  (c0csp)
   Genes: fig|6666666.1000126.peg.923

18. 1-Pyrroline-4-hydroxy-2-carboxylate aminohydrolase (decyclizing), EC 3.5.4.22
   2,5-Dioxopentanoate + NH3 → 1-Pyrroline-4-hydroxy-2-carboxylate + H2O + H+  (c0csp)
   Genes: fig|6666666.1000126.peg.921

19. gamma-glutamyl-gamma aminobutyric acid dehydrogenase, EC 1.2.1.-
   gamma-glutamyl-gamma-butyraldehyde + H2O + NADP → gamma-Glutamyl-GABA + NADPH + 2 H+  (c0csp)
   Genes: fig|6666666.1000126.peg.2361

20. L-Proline:NADP+ 5-oxidoreductase, EC 1.5.1.2
   NADP + L-Proline ⇌ NADPH + 2 H+ + 1-Pyrroline-5-carboxylate  (c0csp)
   Genes: fig|6666666.1000126.peg.2078

21. L-Proline:NAD+ 5-oxidoreductase, EC 1.5.1.2
   NAD + L-Proline ⇌ NADH + 2 H+ + 1-Pyrroline-5-carboxylate  (c0csp)
   Genes: fig|6666666.1000126.peg.2078

22. carbamoyl-phosphate:N2-acetyl-L-ornithine carbamoyltransferase, EC 2.1.3.9
   Carbamoylphosphate + N-Acetylornithine → N-Acetyl-L-citrulline + Phosphate + H+  (c0csp)
   Genes: fig|6666666.1000126.peg.1006

23. 4-Aminobutyraldehyde:NAD+ oxidoreductase, EC 1.2.1.3
   4-Aminobutanal + H2O + NADP → NADPH + 2 H+ + GABA  (c0csp)
   Genes: fig|6666666.1000126.peg.1852 or fig|6666666.1000126.peg.3450

24. L Arginine 4 aminobutanoate amidinotransferase, EC 2.1.4.1
   GABA + L-Arginine ⇌ 4-Guanidinobutanoate + Ornithine  (c0csp)
   Genes: fig|6666666.1000126.peg.1007

25. N2-Acetyl-L-ornithine:L-glutamate N-acetyltransferase, EC 2.3.1.35
   N-Acetylornithine + L-Glutamate ⇌ Ornithine + N-Acetyl-L-glutamate  (c0csp)
   Genes: fig|6666666.1000126.peg.735

26. L ornithine carboxy lyase putrescine forming, EC 4.1.1.17
   Ornithine + H+ → CO2 + Putrescine  (c0csp)
   Genes: fig|6666666.1000126.peg.163

27. L-Ornithine:2-oxo-acid aminotransferase, EC 2.6.1.13
   2-Oxoglutarate + Ornithine ⇌ L-Glutamate + L-Glutamate5-semialdehyde  (c0csp)
   Genes: fig|6666666.1000126.peg.3437

28. ATP:L-glutamate 5-phosphotransferase, EC 2.7.2.11
   L-Glutamate + ATP ⇌ L-Glutamyl + ADP  (c0csp)
   Genes: fig|6666666.1000126.peg.1515

29. L glutamate 5 semialdehyde NADP plus 5 oxidoreductase phosphorylating, EC 1.2.1.41
   NADPH + H+ + L-Glutamyl → NADP + Phosphate + L-Glutamate5-semialdehyde  (c0csp)
   Genes: fig|6666666.1000126.peg.2644

30. L-glutamate 5-semialdehyde dehydratase (spontaneous)
   L-Glutamate5-semialdehyde → 1-Pyrroline-5-carboxylate + H2O + H+  (c0csp)
   Genes: unknown gene

31. L-Glutamate 5-semialdehyde:NAD+ oxidoreductase, EC 1.2.1.88, 1.5.1.12
   H2O + NAD + L-Glutamate5-semialdehyde → NADH + L-Glutamate + 2 H+  (c0csp)
   Genes: fig|6666666.1000126.peg.1146

32. Acetyl-CoA:L-glutamate N-acetyltransferase, EC 2.3.1.1
   Acetyl-CoA + L-Glutamate → N-Acetyl-L-glutamate + CoA + H+  (c0csp)
   Genes: fig|6666666.1000126.peg.735

33. Carbamoyl-phosphate:L-ornithine carbamoyltransferase, EC 2.1.3.3
   Ornithine + Carbamoylphosphate → Phosphate + H+ + Citrulline  (c0csp)
   Genes: fig|6666666.1000126.peg.738

34. 4-aminobutanal:NAD+ 1-oxidoreductase, EC 1.2.1.-, 1.2.1.19, 1.2.1.3
   H2O + NAD + 4-Aminobutanal → NADH + 2 H+ + GABA  (c0csp)
   Genes: fig|6666666.1000126.peg.3450 or fig|6666666.1000126.peg.1852 or fig|6666666.1000126.peg.2361

35. rxn05126, EC 1.2.1.-
   H2O + NAD + gamma-glutamyl-gamma-butyraldehyde → NADH + 2 H+ + gamma-Glutamyl-GABA  (c0csp)
   Genes: fig|6666666.1000126.peg.2361

36. N acetyl L glutamate 5 semialdehyde NADP plus 5 oxidoreductase phosphrylating, EC 1.2.1.38
   n-acetylglutamyl-phosphate + NADPH + H+ → 2-Acetamido-5-oxopentanoate + NADP + Phosphate  (c0csp)
   Genes: fig|6666666.1000126.peg.734

37. Urea:carbon-dioxide ligase (ADP-forming), EC 6.3.4.6
   ATP + Urea + H2CO3 → ADP + Phosphate + H+ + Allophanate  (c0csp)
   Genes: fig|6666666.1000126.peg.3360

38. Urea-1-carboxylate amidohydrolase, EC 3.5.1.54
   H2O + 3 H+ + Allophanate → 2 CO2 + 2 NH3  (c0csp)
   Genes: (fig|6666666.1000126.peg.2091 or fig|6666666.1000126.peg.2090) and unknown gene

39. ATP:L-glutamate 5-phosphotransferase, EC 2.7.2.11
   L-Glutamate + ATP ⇌ L-Glutamyl + ADP  (c0ml)
   Genes: fig|6666666.1000594.peg.2284

40. L glutamate 5 semialdehyde NADP plus 5 oxidoreductase phosphorylating, EC 1.2.1.41
   NADPH + H+ + L-Glutamyl → NADP + Phosphate + L-Glutamate5-semialdehyde  (c0ml)
   Genes: fig|6666666.1000594.peg.2283

41. L-glutamate 5-semialdehyde dehydratase (spontaneous)
   L-Glutamate5-semialdehyde → 1-Pyrroline-5-carboxylate + H2O + H+  (c0ml)
   Genes: unknown gene

42. L-Glutamate 5-semialdehyde:NAD+ oxidoreductase, EC 1.2.1.88, 1.5.1.12
   H2O + NAD + L-Glutamate5-semialdehyde → NADH + L-Glutamate + 2 H+  (c0ml)
   Genes: fig|6666666.1000594.peg.1332

43. Acetyl-CoA:L-glutamate N-acetyltransferase, EC 2.3.1.1
   Acetyl-CoA + L-Glutamate → N-Acetyl-L-glutamate + CoA + H+  (c0ml)
   Genes: fig|6666666.1000594.peg.1839

44. L-Ornithine:2-oxo-acid aminotransferase, EC 2.6.1.13
   L-Glutamate5-semialdehyde + L-Glutamate → 2-Oxoglutarate + Ornithine  (c0ml)
   Genes: unknown gene

Subsystem: Arginine and proline metabolism